LLm1 (Chrats-Melkonian/mi_cheese): 4 hydroxyphenylacetate catabolism
Organism: an organism or community that the file does not name
3 reactions.
The model file names no subsystems; reactions are grouped by the subsystem or pathway that their identifiers have in BiGG, VMH, KEGG or MetaCyc, so a group may be only a fragment of its pathway.

reaction | equation | compartment | EC | gene rule | PMID
DHPDO: 3 4 dihydroxyphenylacetate 2 3 dioxygenase | O2 + 3-4-Dihydroxyphenylacetate -> H+ + 2-Hydroxy-5-carboxymethylmuconate-Semialdehyde | cytosol | 1.13.11.15 | - | -
CMCMSAD: 4 carboxy 2 hydroxymuconate 6 semialdehyde dehydrogenase | H2O + NAD+ + 2-Hydroxy-5-carboxymethylmuconate-Semialdehyde -> 2 H+ + NADH + 5-Carboxymethyl-2-hydroxymuconate | cytosol | 1.2.1.60 | - | -
CMHMI: 5 carboxymethyl 2 hydroxymuconate delta isomerase | 5-Carboxymethyl-2-hydroxymuconate -> 5-Carboxy-2-oxohept-3-enedioate | cytosol | 5.3.3.10 | - | -